Sesquiterpenoid and triterpenoid biosynthesis in Yarrowia lipolytica
Subsystem of v4.1.2 (Halion1/dFBA-Y.lipo), a genome-scale metabolic model of Yarrowia lipolytica. It holds 3 reactions and 2 genes.

1. squalene epoxidase (NAD) (y001010), EC 1.14.14.17
   H+ + NADH + oxygen + squalene → (S)-2,3-epoxysqualene + H2O + NAD  (endoplasmic reticulum)
   Genes: YALI0E15730g
   Evidence: PMID 10622712
   Note: Reaction included due to orthology and bidirectional BLAST with S. cerevisiae gene, added by getModelFromHomology

2. squalene epoxidase (NADP) (y001011), EC 1.14.14.17
   H+ + NADPH + oxygen + squalene → (S)-2,3-epoxysqualene + H2O + NADP(+)  (endoplasmic reticulum)
   Genes: YALI0E15730g
   Evidence: PMID 10622712
   Note: Reaction included due to orthology and bidirectional BLAST with S. cerevisiae gene, added by getModelFromHomology

3. squalene synthase (y001012), EC 2.5.1.21
   2 farnesyl diphosphate + H+ + NADPH → 2 diphosphate + NADP(+) + squalene  (cytoplasm)
   Genes: YALI0A10076g
   Note: Reaction included due to orthology and bidirectional BLAST with S. cerevisiae gene, added by getModelFromHomology